857099.9 (emmamglass/PATHGENN): Glycerophospholipid metabolism
Organism: Streptococcus mutans OMZ175
13 reactions and 12 genes.
The model file names no subsystems; reactions are grouped by the subsystem or pathway that their identifiers have in BiGG, VMH, KEGG or MetaCyc, so a group may be only a fragment of its pathway.
Gene identifiers with a prefix, such as amk:AMBLS11_15450, appear to be sequence matches in KEGG and can belong to other species.

reaction | equation | compartment | EC | gene rule | PMID
Phosphatidylcholine phosphatidohydrolase | Lecithin + H2O <=> Choline + H+ + 1,2-diacyl-sn-glycerol 3-phosphate | cytosol | 3.1.4.4 | amk:AMBLS11_15450 | -
Phosphatidylethanolamine phosphatidohydrolase | Phosphatidylethanolamine + H2O <=> 1,2-diacyl-sn-glycerol 3-phosphate + H+ + Aminoethanol | cytosol | 3.1.4.4 | amk:AMBLS11_15450 | -
CTP:phosphatidate cytidyltransferase | CTP + 1,2-diacyl-sn-glycerol 3-phosphate <=> CDP-diacylglycerol + PPi | cytosol | 2.7.7.41 | smu:SMU_1785 | -
CDPdiacylglycerol:sn-glycerol-3-phosphate 3-phosphatidyltransferase | Glycerol-3-phosphate + CDP-diacylglycerol <=> CMP + H+ + Phosphatidylglycerophosphate | cytosol | 2.7.8.5 | smu:SMU_2151 | -
Phosphatidylglycerophosphate phosphohydrolase | Phosphatidylglycerophosphate + H2O <=> Phosphate + Phosphatidylglycerol | cytosol | 3.1.3.27 | sagn:W903_1707 | -
cardiolipin synthase | 2 Phosphatidylglycerol <=> Glycerol + Cardiolipin | cytosol | 2.7.8.- | anr:Ana3638_18280 or smu:SMU_988 or xph:XppCFBP6546_13635 | -
Glycerophosphodiester phosphodiesterase (Glycerophosphoethanolamine) | Glycerophosphoethanolamine + H2O => H+ + Glycerol-3-phosphate + Aminoethanol | cytosol | 3.1.4.2, 3.1.4.46 | srat:FY406_00345 or smc:SmuNN2025_1274 | -
1.1.1.8-RXN | NAD + Glycerol-3-phosphate <=> NADH + H+ + Glycerone-phosphate | cytosol | 1.1.1.8, 1.1.1.94 | smc:SmuNN2025_1626 | -
Glycerol-3-Phosphate Dehydrogenase (Nad(P)+)-(Nadp) | NADP + Glycerol-3-phosphate <=> NADPH + H+ + Glycerone-phosphate | cytosol | 1.1.1.94 | smc:SmuNN2025_1626 | -
CTP:sn-glycerol-3-phosphate cytidylyltransferase | CTP + Glycerol-3-phosphate <=> PPi + CDPglycerol | cytosol | 2.7.7.39 | - | -
Sn-Glycero-3-Phosphocholine Glycerophosphohydrolase | Glycerophosphocholine + H2O => H+ + Glycerol-3-phosphate + Choline | cytosol | 3.1.4.2, 3.1.4.46 | srat:FY406_00345 or smc:SmuNN2025_1274 | -
CDP-2,3-di-O-geranylgeranyl-sn-glycerol synthase | 2,3-Bis-O-(geranylgeranyl)glycerol 1-phosphate + CTP <=> CDP-2,3-bis-O-(geranylgeranyl)-sn-glycerol + PPi | cytosol | 2.7.7.67 | smut:SMUGS5_07175 | -
Phsophatidyl-L-serine carboxy-lyase | ps_BS + H+ <=> CO2 + Phosphatidylethanolamine | cytosol | 4.1.1.65 | lbj:LBJ_1632 | -